Path2Models BMID000000141542: Cyanoamino acid metabolism
Organism: Brucella suis (strain ATCC 23445 / NCTC 10510)
3 reactions and 8 genes.
The model assigns no subsystems; reactions are grouped by the KEGG pathway of their KEGG reaction, so a group may be only a fragment of its pathway. Arrows are two-way because the pipeline did not curate directions.

1. 5,10-Methylenetetrahydrofolate:glycine hydroxymethyltransferase, EC 2.1.2.1
   (6R)-5,10-methylenetetrahydrofolate + H2O + glycine <-> L-serine + (6S)-5,6,7,8-tetrahydrofolate  (intracellular)
   Genes: BSUIS_A0799 or BSUIS_B0717 or MetaCyc_GJIC_791_MONOMER

2. L-Asparagine amidohydrolase, EC 3.5.1.1, 3.5.1.38, 3.5.5.4
   NH4(+) + L-aspartate(1-) <-> L-asparagine zwitterion + H2O  (intracellular)
   Genes: BSUIS_A1800 or BSUIS_A1802 or MetaCyc_GJIC_578_MONOMER or MetaCyc_GJIC_1791_MONOMER or MetaCyc_GJIC_1793_MONOMER

3. L-aspartate:ammonia ligase (AMP-forming), EC 6.3.1.1, 6.3.5.4
   H(+) + diphosphate(3-) + AMP + L-asparagine zwitterion <-> NH4(+) + ATP + L-aspartate(1-)  (intracellular)
   Genes: BSUIS_A1800 or BSUIS_A1802